AGORA2 Bacteroides sp 3 1 23: Glyoxylate and dicarboxylate metabolism
Organism: Bacteroides sp 3 1 23
5 reactions and 4 genes.

reaction | equation | compartment | EC | gene rule | PMID
Glycolaldehyde Dehydrogenase | glycolaldehyde + Water + Nicotinamide adenine dinucleotide → glycolate + 2 proton + Nicotinamide adenine dinucleotide - reduced | cytosol | 1.2.1.21 | - | -
Glycolate dehydrogenase (NAD) | glyoxylate + proton + Nicotinamide adenine dinucleotide - reduced → glycolate + Nicotinamide adenine dinucleotide | cytosol | 1.1.1.26 | 457390.3.peg.2407 | -
Glycolate Dehydrogenase (NADP) | glyoxylate + proton + Nicotinamide adenine dinucleotide phosphate - reduced → glycolate + Nicotinamide adenine dinucleotide phosphate | cytosol | 1.1.1.79 | 457390.3.peg.2407 | -
lacaldehyde reductase (S-propane-1,2-diol forming) | proton + (S)-lactaldehyde + Nicotinamide adenine dinucleotide - reduced ⇌ (S)-propane-1,2-diol + Nicotinamide adenine dinucleotide | cytosol | 1.1.1.77 | 457390.3.peg.2945 | -
Phosphoglycolate Phosphatase | 2-phosphonatoglycolate(3-) + Water → glycolate + hydrogenphosphate | cytosol | 3.1.3.18 | 457390.3.peg.4350 or 457390.3.peg.4424 | -

Genes: 457390.3.peg.2407, 457390.3.peg.2945, 457390.3.peg.4350, 457390.3.peg.4424